superpathway of adenosylcobalamin salvage from cobinamide I in an organism or community that the file does not name
Subsystem of UTI89 (AuReMe/MeneVal), a genome-scale metabolic model of an organism or community that the file does not name. It holds 5 reactions and 6 genes.

1. Adenosyl cobinamide kinase
   adenosylcobinamide + ATP -> H+ + adenosyl-cobinamide phosphate + ADP  (cytosol)
   Genes: UTI89_C2231

2. Adenosyl cobinamide phosphate guanyltransferase
   H+ + adenosyl-cobinamide phosphate + GTP -> adenosylcobinamide-GDP + diphosphate  (cytosol)
   Genes: UTI89_C2231

3. cobalamin 5'-phosphate synthase / cobalamin synthase
   adenosylcobinamide-GDP + α-ribazole 5'-phosphate -> adenosylcobalamin 5'-phosphate + GMP + H+  (cytosol)
   Genes: UTI89_C2230

4. alpha-ribazole-5'-phosphate phosphatase
   adenosylcobalamin 5'-phosphate + H2O -> adenosylcobalamin + phosphate  (cytosol)
   Genes: UTI89_C0641

5. CobT, subunit of dimethylbenzimidazole phosphoribosyltransferase
   β-nicotinate D-ribonucleotide + 5,6-dimethylbenzimidazole -> α-ribazole 5'-phosphate + nicotinate + H+  (cytosol)
   Genes: (UTI89_C2229) or (UTI89_C1249) or (UTI89_C1248)